A KEGG organism pathway
Organism: Methanobrevibacter sp. TLL-48-HuF1 (Prokaryotes > Archaea > Methanobacteriota > Methanobrevibacter)
Projected from a reference pathway through KEGG orthologs, so not all of it need apply to this organism.

## Reactions
  L-Tyrosine <=> 3-(4-Hydroxyphenyl)pyruvate. L-Tyrosine + 2-Oxoglutarate <=> 3-(4-Hydroxyphenyl)pyruvate + L-Glutamate (R00734, EC 2.6.1.1, 2.6.1.9). Catalysed by aspartate aminotransferase: K4897_07565; histidinol-phosphate aminotransferase: hisC (K4897_03845).
  Prephenate => 3-(4-Hydroxyphenyl)pyruvate. Prephenate + NAD+ <=> 3-(4-Hydroxyphenyl)pyruvate + CO2 + NADH + H+ (R01728, EC 1.3.1.12). Catalysed by prephenate dehydrogenase: K4897_03775.

Name of this pathway: Novobiocin biosynthesis - Methanobrevibacter sp. TLL-48-HuF1
KEGG pathway metv00401
Class: Metabolism > Biosynthesis of other secondary metabolites
